Ubiquinone and other terpenoid-quinone biosynthesis in Pantoea ananatis (strain AJ13355)
Subsystem of Path2Models BMID000000142210, a genome-scale metabolic model of Pantoea ananatis (strain AJ13355). It holds 23 reactions and 14 genes.
The model assigns no subsystems; reactions are grouped by the KEGG pathway of their KEGG reaction, so a group may be only a fragment of its pathway. Arrows are two-way because the pipeline did not curate directions.

reaction | equation | compartment | EC | gene rule | PMID
MNXR3953_i: S-adenosyl-L-methionine:3-(all-trans-octaprenyl)benzene-1,2-diol 2-O-methyltransferase | H(+) + 2-methoxy-6-(all-trans-octaprenyl)phenol + S-adenosyl-L-homocysteine ⇌ S-adenosyl-L-methionine + 3-(all-trans-octaprenyl)benzene-1,2-diol | intracellular | 2.1.1.222, 2.1.1.64 | PAJ_1903 | -
MNXR15867_i: R04987 | 3-(all-trans-octaprenyl)benzene-1,2-diol + H2O + NADP(+) ⇌ H(+) + 2-octaprenylphenol + dioxygen + NADPH | intracellular | 1.14.13.- | PAJ_3352 | -
MNXR3978_i: 3-octaprenyl-4-hydroxybenzoate carboxy-lyase | H(+) + 4-hydroxy-3-octaprenylbenzoate ⇌ CO(2) + 2-octaprenylphenol | intracellular | 4.1.1.- | PAJ_0970 or PAJ_1952 or PAJ_3358 | -
MNXR59754_i: 4-hydroxy-3-polyprenylbenzoate carboxy-lyase | H(+) + 4-Hydroxy-3-polyprenylbenzoate ⇌ CO(2) + 2-Polyprenylphenol | intracellular | 4.1.1.- | PAJ_0970 or PAJ_1952 or PAJ_3358 | -
MNXR18370_i: 2-polyprenylphenol,NADPH:oxygen oxidoreductase (6-hydroxylating) | H2O + NADP(+) + 2-Polyprenyl-6-hydroxyphenol ⇌ H(+) + dioxygen + 2-Polyprenylphenol + NADPH | intracellular | - | PAJ_3352 | -
MNXR120_i: 4-Hydroxyphenylpyruvate:oxygen oxidoreductase (hydroxylating,decarboxylating) | CO(2) + homogentisate ⇌ 3-(4-hydroxyphenyl)pyruvate + dioxygen | intracellular | 1.13.11.27 | PAJ_2587 | -
MNXR32524_i: L-tyrosine:2-oxoglutarate aminotransferase | 2-oxoglutarate + L-tyrosine zwitterion ⇌ 3-(4-hydroxyphenyl)pyruvate + L-glutamate | intracellular | 2.6.1.1, 2.6.1.5, 2.6.1.57, 2.6.1.9 | PAJ_1766 or PAJ_3427 | -
MNXR18374_i: R08773 | H2O + 2-Polyprenyl-6-methoxy-1,4-benzoquinone ⇌ dioxygen + 2-Polyprenyl-6-methoxyphenol | intracellular | 1.14.13.- | PAJ_2419 | -
MNXR18371_i: S-adenosyl-L-methionine:3-polyprenylcatechol 1-O-methyltransferase | H(+) + S-adenosyl-L-homocysteine + 2-Polyprenyl-6-methoxyphenol ⇌ S-adenosyl-L-methionine + 2-Polyprenyl-6-hydroxyphenol | intracellular | 2.1.1.222 | PAJ_1903 | -
MNXR60921_i: R08781 | S-adenosyl-L-homocysteine + Ubiquinone ⇌ S-adenosyl-L-methionine + 2-Polyprenyl-3-methyl-5-hydroxy-6-methoxy-1,4-benzoquinone | intracellular | 2.1.1.114, 2.1.1.64 | PAJ_1903 | -
MNXR60918_i: R08775 | H2O + NADP(+) + 2-Polyprenyl-3-methyl-5-hydroxy-6-methoxy-1,4-benzoquinone ⇌ H(+) + dioxygen + NADPH + 2-Polyprenyl-3-methyl-6-methoxy-1,4-benzoquinone | intracellular | 1.14.13.- | PAJ_0463 | -
MNXR60917_i: R08774 | S-adenosyl-L-homocysteine + 2-Polyprenyl-3-methyl-6-methoxy-1,4-benzoquinone ⇌ S-adenosyl-L-methionine + 2-Polyprenyl-6-methoxy-1,4-benzoquinone | intracellular | 2.1.1.201 | PAJ_3350 | -
MNXR59897_i: R05614 | H(+) + S-adenosyl-L-homocysteine + Ubiquinone-8 ⇌ S-adenosyl-L-methionine + 5-hydroxy-6-methoxy-3-methyl-2-octaprenyl-1,4-benzoquinone | intracellular | 2.1.1.64 | PAJ_1903 | -
MNXR60025_i: 2-Octaprenyl-3-methyl-6-methoxy-1,4-benzoquinone ,NADPH2:oxygen oxidoreductase | H2O + NADP(+) + 5-hydroxy-6-methoxy-3-methyl-2-octaprenyl-1,4-benzoquinone ⇌ H(+) + dioxygen + NADPH + 2-Octaprenyl-3-methyl-6-methoxy-1,4-benzoquinone | intracellular | 1.14.13.- | PAJ_0463 | -
MNXR56039_i: methyltransferase | H(+) + S-adenosyl-L-homocysteine + 2-Octaprenyl-3-methyl-6-methoxy-1,4-benzoquinone ⇌ S-adenosyl-L-methionine + 6-methoxy-2-octaprenyl-1,4-benzoquinone | intracellular | 2.1.1.163, 2.1.1.201 | PAJ_3350 | -
MNXR36135_i: R04989 | 2-methoxy-6-(all-trans-octaprenyl)phenol + dioxygen + NADPH ⇌ 6-methoxy-2-octaprenyl-1,4-benzoquinone + H2O + NADP(+) | intracellular | 1.14.13.- | PAJ_2419 | -
MNXR60302_i: R06859 | H(+) + Phylloquinone + S-adenosyl-L-homocysteine ⇌ S-adenosyl-L-methionine + demethylphylloquinone | intracellular | 2.1.1.163 | PAJ_3350 | -
MNXR59755_i: S-adenosyl-L-methione:demethylmenaquinone methyltransferase | H(+) + S-adenosyl-L-homocysteine + Menaquinone ⇌ S-adenosyl-L-methionine + 2-Demethylmenaquinone | intracellular | 2.1.1.163 | PAJ_3350 | -
MNXR59431_i: NADH:menaquinone oxidoreductase | H(+) + NADH(2-) + Menaquinone ⇌ NAD(+) + Menaquinol | intracellular | 1.6.5.2 | PAJ_0246 | -
MNXR56398_i: NADH:phylloquinone oxidoreductase | H(+) + NADH(2-) + Phylloquinone ⇌ phyllohydroquinone + NAD(+) | intracellular | 1.6.5.2 | PAJ_0246 | -
MNXR1161_i: chorismate pyruvate-lyase (4-hydroxybenzoate-forming) | 4-hydroxybenzoate + pyruvate ⇌ chorismate(2-) | intracellular | 4.1.3.40 | PAJ_3412 | -
MNXR59756_i: Polyisopentenylpyrolinate:4-hydroxybenzoate nonaprenyltransferase | H(+) + diphosphate(3-) + 4-Hydroxy-3-polyprenylbenzoate ⇌ 4-hydroxybenzoate + all-trans-Polyprenyl diphosphate | intracellular | 2.5.1.-, 2.5.1.39 | PAJ_3413 | -
MNXR55621_i: all-trans-octaprenyl-diphosphate:4-hydroxybenzoate 3-octaprenyltransferase | 4-hydroxybenzoate + all-trans-Octaprenyl diphosphate ⇌ diphosphate(3-) + 4-hydroxy-3-octaprenylbenzoate | intracellular | 2.5.1.-, 2.5.1.39 | PAJ_3413 | -